Ruminococcus_2 (cgj-tang/MAMBO_MCMC_run): Amino sugar and nucleotide sugar metabolism
Organism: an organism or community that the file does not name
10 reactions and 11 genes.
The model file names no subsystems; reactions are grouped by the subsystem or pathway that their identifiers have in BiGG, VMH, KEGG or MetaCyc, so a group may be only a fragment of its pathway.

1. Acetyl-CoA:D-glucosamine-1-phosphate N-acetyltransferase (rxn03638_c0), EC 2.3.1.157
   Acetyl-CoA + D-Glucosamine1-phosphate → CoA + H+ + N-Acetyl-D-glucosamine1-phosphate  (cytosol_0)
   Genes: (kb|g.508.peg.702) and (kb|g.508.peg.702)

2. UTP:N-acetyl-alpha-D-glucosamine-1-phosphate uridylyltransferase (rxn00293_c0), EC 2.7.7.23
   UTP + N-Acetyl-D-glucosamine1-phosphate ⇌ PPi + UDP-N-acetylglucosamine  (cytosol_0)
   Genes: (kb|g.508.peg.702) and (kb|g.508.peg.702)

3. Phosphoenolpyruvate:UDP-N-acetyl-D-glucosamine (rxn00461_c0), EC 2.5.1.7
   UDP-N-acetylglucosamine + Phosphoenolpyruvate ⇌ Phosphate + H+ + UDP-N-acetylglucosamine enolpyruvate  (cytosol_0)
   Genes: (kb|g.508.peg.3103) or (kb|g.508.peg.3004)

4. UDP-N-acetylmuramate:NADP+ oxidoreductase (rxn02285_c0), EC 1.1.1.158, 1.3.1.98
   NADP + UDP-MurNAc ⇌ NADPH + H+ + UDP-N-acetylglucosamine enolpyruvate  (cytosol_0)
   Genes: kb|g.508.peg.676

5. UDP-N-acetyl-D-glucosamine 4-epimerase (rxn00295_c0), EC 5.1.3.2, 5.1.3.7
   UDP-N-acetylglucosamine ⇌ UDP-N-acetyl-D-galactosamine  (cytosol_0)
   Genes: (kb|g.508.peg.3426) or (kb|g.508.peg.2777)

6. UDP-N-acetyl-D-glucosamine 2-epimerase (rxn00297_c0), EC 5.1.3.14
   UDP-N-acetylglucosamine → UDP-N-acetyl-D-mannosamine  (cytosol_0)
   Genes: unknown gene

7. D-Glucosamine 1-phosphate 1,6-phosphomutase (rxn01485_c0), EC 5.4.2.10
   D-Glucosamine1-phosphate ⇌ D-Glucosamine phosphate  (cytosol_0)
   Genes: kb|g.508.peg.3729

8. N-Acetyl-D-glucosamine-6-phosphate amidohydrolase (rxn01484_c0), EC 3.5.1.25
   H2O + N-Acetyl-D-glucosamine 6-phosphate ⇌ Acetate + D-Glucosamine phosphate  (cytosol_0)
   Genes: kb|g.508.peg.1395

9. Hexosaminidase (rxn00016_c0), EC 3.2.1.52
   H2O + Chitobiose → 2 N-Acetyl-D-glucosamine  (cytosol_0)
   Genes: (kb|g.508.peg.722) or (kb|g.508.peg.683)

10. N-Acyl-D-glucosamine 2-epimerase (rxn00897_c0), EC 2.7.1.59, 5.1.3.8
   N-Acetyl-D-glucosamine ⇌ N-Acetyl-D-mannosamine  (cytosol_0)
   Genes: kb|g.508.peg.2629

Genes: kb|g.508.peg.702, kb|g.508.peg.3103, kb|g.508.peg.3004, kb|g.508.peg.3426, kb|g.508.peg.2777, kb|g.508.peg.3729, kb|g.508.peg.722, kb|g.508.peg.683, kb|g.508.peg.1395, kb|g.508.peg.2629, kb|g.508.peg.676